One subsystem of Model Exported from COBRA Toolbox (emilpaulitz/PCM), a genome-scale metabolic model of an organism or community that the file does not name: 8 reactions and 4 genes.

reaction | equation | compartment | EC | gene rule | PMID
prephenate hydro-lyase (decarboxylating; phenylpyruvate-forming) | H+, proton + Prephenate + 64.8142 prot_G00244 -> H2O, water + Phenylpyruvate + CO2, carbon dioxide | chloroplast | 4.2.1.91, 4.2.1.51 | ATBur_0_1G17060 | -
prephenate hydro-lyase (decarboxylating; phenylpyruvate-forming) (reversible) | H2O, water + Phenylpyruvate + CO2, carbon dioxide + 1.70005 prot_G00244 -> H+, proton + Prephenate | chloroplast | 4.2.1.91, 4.2.1.51 | ATBur_0_1G17060 | -
prephenate hydro-lyase (decarboxylating; phenylpyruvate-forming) | H+, proton + Prephenate + 66.7292 prot_G00576 -> H2O, water + Phenylpyruvate + CO2, carbon dioxide | chloroplast | 4.2.1.91, 4.2.1.51 | ATBur_0_2G26980 | -
prephenate hydro-lyase (decarboxylating; phenylpyruvate-forming) (reversible) | H2O, water + Phenylpyruvate + CO2, carbon dioxide + 1.75027 prot_G00576 -> H+, proton + Prephenate | chloroplast | 4.2.1.91, 4.2.1.51 | ATBur_0_2G26980 | -
prephenate hydro-lyase (decarboxylating; phenylpyruvate-forming) | H+, proton + Prephenate + 61.1372 prot_G00936 -> H2O, water + Phenylpyruvate + CO2, carbon dioxide | chloroplast | 4.2.1.91, 4.2.1.51 | ATBur_0_3G16960 | -
prephenate hydro-lyase (decarboxylating; phenylpyruvate-forming) (reversible) | H2O, water + Phenylpyruvate + CO2, carbon dioxide + 1.6036 prot_G00936 -> H+, proton + Prephenate | chloroplast | 4.2.1.91, 4.2.1.51 | ATBur_0_3G16960 | -
prephenate hydro-lyase (decarboxylating; phenylpyruvate-forming) | H+, proton + Prephenate + 66.3941 prot_G01373 -> H2O, water + Phenylpyruvate + CO2, carbon dioxide | chloroplast | 4.2.1.91, 4.2.1.51 | ATBur_0_5G29420 | -
prephenate hydro-lyase (decarboxylating; phenylpyruvate-forming) (reversible) | H2O, water + Phenylpyruvate + CO2, carbon dioxide + 1.74148 prot_G01373 -> H+, proton + Prephenate | chloroplast | 4.2.1.91, 4.2.1.51 | ATBur_0_5G29420 | -

Genes: ATBur_0_1G17060, ATBur_0_2G26980, ATBur_0_3G16960, ATBur_0_5G29420

Subsystem: MetaCyc:L-phenylalanine biosynthesis III (cytosolic, plants)